Path2Models BMID000000141116: Isoquinoline alkaloid biosynthesis
Organism: Thermotoga neapolitana (strain ATCC 49049 / DSM 4359 / NS-E)
2 reactions and 4 genes.
The model assigns no subsystems; reactions are grouped by the KEGG pathway of their KEGG reaction, so a group may be only a fragment of its pathway. Arrows are two-way because the pipeline did not curate directions.

1. L-tyrosine:2-oxoglutarate aminotransferase, EC 2.6.1.1, 2.6.1.5, 2.6.1.57, 2.6.1.9
   2-oxoglutarate + L-tyrosine zwitterion ⇌ 3-(4-hydroxyphenyl)pyruvate + L-glutamate  (intracellular)
   Genes: CTN_0885 or CTN_1319 or CTN_1526 or MetaCyc_GJFG_1486_MONOMER

2. L-Tyrosine:oxygen oxidoreductase (deaminating), EC 1.4.3.2
   H(+) + H2O + dioxygen + L-tyrosine zwitterion ⇌ H(+) + NH4(+) + 3-(4-hydroxyphenyl)pyruvate + hydrogen peroxide  (intracellular)
   Genes: CTN_0885 or CTN_1319 or CTN_1526